alkane biosynthesis II in an organism or community that the file does not name
Subsystem of B_wexlerae (DriesClose/Validation-PaRMMoSaHN), a genome-scale metabolic model of an organism or community that the file does not name. It holds 33 reactions and 1 gene.

1. Butanoate:CoA ligase (AMP-forming), EC 6.2.1.2, 6.2.1.3
   ATP + CoA + Butyrate → PPi + H+ + AMP + Butyryl-CoA  (cytosol)
   Genes: KMAKEL_13825
   KEGG R01176; MetaNetX MNXR106852

2. Palmitate:CoA ligase (AMP-forming), EC 6.2.1.2, 6.2.1.3
   ATP + CoA + Palmitate → PPi + H+ + AMP + Palmitoyl-CoA  (cytosol)
   Genes: KMAKEL_13825
   KEGG R01280; MetaNetX MNXR99153

3. FACOAL140(ISO), EC 6.2.1.2, 6.2.1.3
   ATP + CoA + fa1 → PPi + AMP + fa1coa  (cytosol)
   Genes: KMAKEL_13825

4. FACOAL150(anteiso), EC 6.2.1.2, 6.2.1.3
   ATP + CoA + fa4 → PPi + AMP + fa4coa  (cytosol)
   Genes: KMAKEL_13825

5. FACOAL150(ISO), EC 6.2.1.2, 6.2.1.3
   ATP + CoA + fa3 → PPi + AMP + fa3coa  (cytosol)
   Genes: KMAKEL_13825

6. FACOAL160(ISO), EC 6.2.1.2, 6.2.1.3
   ATP + CoA + fa6 → PPi + AMP + fa6coa  (cytosol)
   Genes: KMAKEL_13825

7. FACOAL170(anteiso), EC 6.2.1.2, 6.2.1.3
   ATP + CoA + fa12 → PPi + AMP + fa12coa  (cytosol)
   Genes: KMAKEL_13825

8. FACOAL170(ISO), EC 6.2.1.2, 6.2.1.3
   ATP + CoA + fa11 → PPi + AMP + fa11coa  (cytosol)
   Genes: KMAKEL_13825

9. acyl-coenzyme A ligase, EC 6.2.1.2, 6.2.1.3
   ATP + CoA + Myristic acid → PPi + H+ + AMP + Myristoyl-CoA  (cytosol)
   Genes: KMAKEL_13825

10. fatty-acid-CoA ligase (decanoate transport via vectoral Co-A coupling), EC 6.2.1.2, 6.2.1.3
   ATP [cytosol] + CoA [cytosol] + H+ [extracellular space] + Decanoate [extracellular space] → PPi [cytosol] + 2 H+ [cytosol] + AMP [cytosol] + Decanoyl-CoA [cytosol]
   Genes: KMAKEL_13825

11. fatty-acid-CoA ligase (dodecanoate transport via vectoral Co-A coupling), EC 6.2.1.2, 6.2.1.3
   ATP [cytosol] + CoA [cytosol] + H+ [extracellular space] + ddca [extracellular space] → PPi [cytosol] + 2 H+ [cytosol] + AMP [cytosol] + Lauroyl-CoA [cytosol]
   Genes: KMAKEL_13825

12. fatty-acid-CoA ligase (tetradecanoate transport via vectoral Co-A coupling), EC 6.2.1.2, 6.2.1.3
   ATP [cytosol] + CoA [cytosol] + H+ [extracellular space] + Myristic acid [extracellular space] → PPi [cytosol] + 2 H+ [cytosol] + AMP [cytosol] + Myristoyl-CoA [cytosol]
   Genes: KMAKEL_13825

13. fatty-acid-CoA ligase (tetradecenoate transport via vectoral Co-A coupling), EC 6.2.1.2, 6.2.1.3
   ATP [cytosol] + CoA [cytosol] + H+ [extracellular space] + tetradecenoate [extracellular space] → PPi [cytosol] + H+ [cytosol] + AMP [cytosol] + Tetradecenoyl-CoA [cytosol]
   Genes: KMAKEL_13825

14. fatty-acid-CoA ligase (hexadecanoate transport via vectoral Co-A coupling), EC 6.2.1.2, 6.2.1.3
   ATP [cytosol] + CoA [cytosol] + H+ [extracellular space] + Palmitate [extracellular space] → PPi [cytosol] + 2 H+ [cytosol] + AMP [cytosol] + Palmitoyl-CoA [cytosol]
   Genes: KMAKEL_13825

15. fatty-acid-CoA ligase (hexadecenoate transport via vectoral Co-A coupling), EC 6.2.1.2, 6.2.1.3
   ATP [cytosol] + CoA [cytosol] + H+ [extracellular space] + hexadecenoate [extracellular space] → PPi [cytosol] + H+ [cytosol] + AMP [cytosol] + Hexadecenoyl-CoA [cytosol]
   Genes: KMAKEL_13825

16. fatty-acid-CoA ligase (octadecanoate transport via vectoral Co-A coupling), EC 6.2.1.2, 6.2.1.3
   ATP [cytosol] + CoA [cytosol] + H+ [extracellular space] + ocdca [extracellular space] → PPi [cytosol] + 2 H+ [cytosol] + AMP [cytosol] + strcoa [cytosol]
   Genes: KMAKEL_13825

17. fatty-acid-CoA ligase (octadecenoate transport via vectoral Co-A coupling), EC 6.2.1.2, 6.2.1.3
   ATP [cytosol] + CoA [cytosol] + H+ [extracellular space] + octadecenoate [extracellular space] → PPi [cytosol] + H+ [cytosol] + AMP [cytosol] + Octadecenoyl-CoA [cytosol]
   Genes: KMAKEL_13825

18. fatty-acid-CoA ligase (hexanoate transport via vectoral Co-A coupling), EC 6.2.1.2, 6.2.1.3
   ATP [cytosol] + CoA [cytosol] + H+ [extracellular space] + Hexanoate [extracellular space] → PPi [cytosol] + 2 H+ [cytosol] + AMP [cytosol] + Hexanoyl-CoA [cytosol]
   Genes: KMAKEL_13825

19. fatty-acid-CoA ligase (octanoate transport via vectoral Co-A coupling), EC 6.2.1.2, 6.2.1.3
   ATP [cytosol] + CoA [cytosol] + H+ [extracellular space] + octanoate [extracellular space] → PPi [cytosol] + 2 H+ [cytosol] + AMP [cytosol] + Octanoyl-CoA [cytosol]
   Genes: KMAKEL_13825

20. octanoyl-CoA ligase, EC 6.2.1.2, 6.2.1.3
   ATP + CoA + octanoate → PPi + H+ + AMP + Octanoyl-CoA  (cytosol)
   Genes: KMAKEL_13825
   MetaNetX MNXR99205

21. fatty-acid--CoA ligase (octadecynoate), EC 6.2.1.2, 6.2.1.3
   ATP + CoA + octadecynoate → PPi + AMP + Octadecynoyl-CoA  (cytosol)
   Genes: KMAKEL_13825

22. acyl-coenzyme A ligase, EC 6.2.1.2, 6.2.1.3
   ATP + CoA + ocdca → PPi + H+ + AMP + strcoa  (cytosol)
   Genes: KMAKEL_13825
   MetaNetX MNXR99164

23. acyl-coenzyme A ligase, EC 6.2.1.2, 6.2.1.3
   ATP + CoA + ddca → PPi + H+ + AMP + Lauroyl-CoA  (cytosol)
   Genes: KMAKEL_13825
   MetaNetX MNXR120051

24. fatty-acid--CoA ligase (decanoate), peroxisomal, EC 6.2.1.2, 6.2.1.3
   ATP + CoA + Decanoate → PPi + H+ + AMP + Decanoyl-CoA  (cytosol)
   Genes: KMAKEL_13825
   MetaNetX MNXR118203

25. fatty-acid--CoA ligase (Iso-C16:1), EC 6.2.1.2, 6.2.1.3
   ATP + CoA + Fatty acid (Iso-C16:1) ⇌ PPi + H+ + AMP + Iso-C16:1 CoA  (cytosol)
   Genes: KMAKEL_13825

26. fatty-acid--CoA ligase (anteiso-C17:1), EC 6.2.1.2, 6.2.1.3
   ATP + CoA + Fatty acid (Anteiso-C17:1) ⇌ PPi + H+ + AMP + Anteiso-C17:1 CoA  (cytosol)
   Genes: KMAKEL_13825

27. fatty-acid--CoA ligase (Iso-C17:1), EC 6.2.1.2, 6.2.1.3
   ATP + CoA + Fatty acid (Iso-C17:1) ⇌ PPi + H+ + AMP + Iso-C17:1 CoA  (cytosol)
   Genes: KMAKEL_13825

28. fatty-acid--CoA ligase (Iso-C14:0), EC 6.2.1.2, 6.2.1.3
   ATP + CoA + fa1 → PPi + AMP + Iso-C14:0 CoA  (cytosol)
   Genes: KMAKEL_13825

29. fatty-acid--CoA ligase (anteiso-C15:0), EC 6.2.1.2, 6.2.1.3
   ATP + CoA + fa4 → PPi + AMP + Anteiso-C15:0 CoA  (cytosol)
   Genes: KMAKEL_13825

30. fatty-acid--CoA ligase (Iso-C15:0), EC 6.2.1.2, 6.2.1.3
   ATP + CoA + fa3 → PPi + AMP + Iso-C15:0 CoA  (cytosol)
   Genes: KMAKEL_13825

31. fatty-acid--CoA ligase (Iso-C16:0), EC 6.2.1.2, 6.2.1.3
   ATP + CoA + fa6 → PPi + AMP + Iso-C16:0 CoA  (cytosol)
   Genes: KMAKEL_13825

32. fatty-acid--CoA ligase (Iso-C17:0), EC 6.2.1.2, 6.2.1.3
   ATP + CoA + fa11 → PPi + AMP + Iso-C17:0 CoA  (cytosol)
   Genes: KMAKEL_13825

33. acyl coa transferase (c18:1(c9)), EC 6.2.1.2, 6.2.1.3
   ATP + CoA + Oleate → PPi + H+ + AMP + cis-octadec-9-enoyl-coa  (cytosol)
   Genes: KMAKEL_13825
   MetaNetX MNXR122919